315405.105 (emmamglass/ProbioticsAndWomensHealth): Styrene degradation
Organism: Streptococcus gallolyticus
3 reactions and 4 genes.
The model file names no subsystems; reactions are grouped by the subsystem or pathway that their identifiers have in BiGG, VMH, KEGG or MetaCyc, so a group may be only a fragment of its pathway.
Identifiers like lagg:B0E33_10030 are KEGG genes, often of other species, which seem to stand in for this genome's matching genes.

1. Acrylamidase (rxn38278_c), EC 3.5.1.4
   Acrylamide + H2O → Acrylate + NH3  (cytosol)
   Genes: lagg:B0E33_10030 or vei:Veis_0353

2. NIT2 (NITRILASE 2) (rxn31354_c), EC 3.5.5.1
   NH3 + PACT → Benzyl cyanide + 2 H2O + H+  (cytosol)
   Genes: gms:SOIL9_79060

3. rxn03704 (rxn03704_c), EC 1.13.11.2
   3-Vinylcatechol + O2 → 2-Hydroxy-6-oxoocta-2,4,7-trienoate + H+  (cytosol)
   Genes: esg:EsVE80_04130

Genes: lagg:B0E33_10030, vei:Veis_0353, gms:SOIL9_79060, esg:EsVE80_04130